# Metabolic pathways - Benincasa hispida (wax gourd) (part 9 of 13)
KEGG pathway bhj01100
Organism: Benincasa hispida (wax gourd) (Eukaryotes > Plants > Eudicots > Cucumber family)
Derived from the reference map by orthology, which does not show that the pathway is active here.

## Further reactions
Lathosterol <=> 5alpha-Cholesta-7,24-dien-3beta-ol. Lathosterol + NADP+ <=> 5alpha-Cholesta-7,24-dien-3beta-ol + NADPH + H+ (R05703, EC 1.3.1.72). Catalysed by Delta24-sterol reductase: 120070196, DWF1.
2-Methylpropanoyl-CoA <=> 2-Methylprop-2-enoyl-CoA. 2-Methylpropanoyl-CoA + Acceptor <=> 2-Methylprop-2-enoyl-CoA + Reduced acceptor (R02661, EC 1.3.8.7). Catalysed by acyl-CoA dehydrogenase: IBR3.
2-Methylprop-2-enoyl-CoA <=> (S)-3-Hydroxyisobutyryl-CoA. 2-Methylprop-2-enoyl-CoA + H2O <=> (S)-3-Hydroxyisobutyryl-CoA (R04224, EC 4.2.1.17). Catalysed by enoyl-CoA hydratase: ECHIA.
(S)-3-Hydroxyisobutyryl-CoA <=> (S)-3-Hydroxyisobutyrate. (S)-3-Hydroxyisobutyryl-CoA + H2O <=> CoA + (S)-3-Hydroxyisobutyrate (R05064, EC 3.1.2.4). Catalysed by 3-hydroxyisobutyryl-CoA hydrolase: 120071441, 120080280, 120084880, 120084983, 120085386.
(S)-3-Hydroxyisobutyrate <=> (S)-Methylmalonate semialdehyde. (S)-3-Hydroxyisobutyrate + NAD+ <=> (S)-Methylmalonate semialdehyde + NADH + H+ (R05066, EC 1.1.1.31). Catalysed by 3-hydroxyisobutyrate dehydrogenase: 120079454; 3-hydroxyisobutyrate/3-hydroxypropionate dehydrogenase: 120083003.
(S)-Methylmalonate semialdehyde <=> Propanoyl-CoA. (S)-Methylmalonate semialdehyde + CoA + NAD+ <=> Propanoyl-CoA + CO2 + NADH + H+ (R00935, EC 1.2.1.27). Catalysed by malonate-semialdehyde dehydrogenase (acetylating) / methylmalonate-semialdehyde dehydrogenase: 120072618, 120078218.
(S)-Methylmalonate semialdehyde <=> Methylmalonate. (S)-Methylmalonate semialdehyde + NAD+ + H2O <=> Methylmalonate + NADH + H+ (R03869, EC 1.2.1.3). Catalysed by aldehyde dehydrogenase (NAD+): ALDH3F1, 120072304, 120080226, 120086827, 120087223, 120087742; aldehyde dehydrogenase family 7 member A1: ALDH7B4.
2-Methylpropanoyl-CoA <=> [Dihydrolipoyllysine-residue (2-methylpropanoyl)transferase] S-(2-methylpropanoyl)dihydrolipoyllysine. 2-Methylpropanoyl-CoA + Enzyme N6-(dihydrolipoyl)lysine <=> CoA + [Dihydrolipoyllysine-residue (2-methylpropanoyl)transferase] S-(2-methylpropanoyl)dihydrolipoyllysine (R02662, EC 2.3.1.168). Catalysed by 2-oxoisovalerate dehydrogenase E2 component (dihydrolipoyl transacylase): BCE2.
(9Z,12Z,15Z)-Octadecatrienoic acid <=> Phosphatidylcholine. Phosphatidylcholine + H2O <=> 1-Acyl-sn-glycero-3-phosphocholine + (9Z,12Z,15Z)-Octadecatrienoic acid (R07859, EC 3.1.1.4). Catalysed by secretory phospholipase A2: 120070849; TAG lipase / steryl ester hydrolase / phospholipase A2 / LPA acyltransferase: SDP1.
Phosphatidylcholine <=> Phosphatidate. Phosphatidylcholine + H2O <=> Phosphatidate + Choline (R01310, EC 3.1.4.4). Catalysed by phospholipase D1/2: PLDP1 (120067147), 120068858, PLDEPSILON (120071208), PLDALPHA2 (120072015), PLDDELTA (120073247), 120075163, 120075758, 120079410, 120086575, 120091110; phospholipase D3/4: 120087354.
(9Z,12Z,15Z)-Octadecatrienoic acid <=> Phosphatidylcholine. Phosphatidylcholine + H2O <=> 2-Acyl-sn-glycero-3-phosphocholine + (9Z,12Z,15Z)-Octadecatrienoic acid (R07860, EC 3.1.1.32). Catalysed by phospholipase A1: 120067621, DAD1 (120069269); phospholipase A1: LCAT3 (120079631), 120083046.
Phenylpyruvate <=> 2-Hydroxyphenylacetate. Phenylpyruvate + Oxygen <=> 2-Hydroxyphenylacetate + CO2 (R01372, EC 1.13.11.27). Catalysed by 4-hydroxyphenylpyruvate dioxygenase: PDS1.
Phenylpyruvate <=> 2-Hydroxy-3-phenylpropenoate (R01378, EC 5.3.2.1). Catalysed by phenylpyruvate tautomerase: 120071481, 120072663, 120074491.
2-Phenylacetamide <=> Phenylacetic acid. 2-Phenylacetamide + H2O <=> Phenylacetic acid + Ammonia (R02540, EC 3.5.1.4). Catalysed by amidase: 120070602, 120070639, 120077566, 120077881, 120087961, 120087963, 120089230.
3-Fumarylpyruvate <=> Fumarate + Pyruvate. 3-Fumarylpyruvate + H2O <=> Fumarate + Pyruvate (R01085, EC 3.7.1.5). Catalysed by acylpyruvate hydrolase: 120083105.
L-Phenylalanine <=> Phenethylamine. L-Phenylalanine <=> Phenethylamine + CO2 (R00699, EC 4.1.1.28). Catalysed by aromatic-L-amino-acid/L-tryptophan decarboxylase: AAS, 120082851.
L-Tyrosine + 3,4-Dihydroxy-L-phenylalanine <=> Dopaquinone. 3,4-Dihydroxy-L-phenylalanine + L-Tyrosine + Oxygen <=> Dopaquinone + 3,4-Dihydroxy-L-phenylalanine + H2O (R02078, EC 1.10.3.1). Catalysed by polyphenol oxidase: 120082828, 120089835.
3-(4-Hydroxyphenyl)pyruvate <=> 2-Hydroxy-3-(4-hydroxyphenyl)propenoate (R03342, EC 5.3.2.1). Catalysed by phenylpyruvate tautomerase: 120071481, 120072663, 120074491.
Mandelonitrile <=> Hydrogen cyanide. Mandelonitrile <=> Hydrogen cyanide + Benzaldehyde (R01767, EC 4.1.2.10). Catalysed by (R)-mandelonitrile lyase: 120079226, 120079227, 120079228, 120079550, 120080282, 120080549, 120086734.
Mandelonitrile <=> Prunasin. Prunasin + H2O <=> Mandelonitrile + D-Glucose (R02558, EC 3.2.1.21). Catalysed by beta-glucosidase: 120070691, 120071535, 120071556, 120071571, 120071573, 120071577, 120072106, 120072355, BGLU40 (120076517), BGLU42 (120080442), BGLU41 (120086081), 120090301, 120091465, 120091476, 120091720; beta-glucosidase: 120071138, 120081540, 120081541, 120082769, 120083083, 120087956, 120091518, 120091530, 120091948; beta-glucosidase: 120070362, 120080863, 120083137, 120083881, 120084808, 120086124, 120086125, 120086572, 120091970.
Prunasin <=> Amygdalin. Prunasin + D-Glucose <=> Amygdalin + H2O (R02985, EC 3.2.1.21). Catalysed by beta-glucosidase: 120070691, 120071535, 120071556, 120071571, 120071573, 120071577, 120072106, 120072355, BGLU40, BGLU42, BGLU41, 120090301, 120091465, 120091476, 120091720; beta-glucosidase: 120071138, 120081540, 120081541, 120082769, 120083083, 120087956, 120091518, 120091530, 120091948; beta-glucosidase: 120070362, 120080863, 120083137, 120083881, 120084808, 120086124, 120086125, 120086572, 120091970.
Caffeate <=> Caffeoyl-CoA. ATP + Caffeate + CoA <=> AMP + Diphosphate + Caffeoyl-CoA (R01943, EC 6.2.1.12). Catalysed by 4-coumarate--CoA ligase: 120070821, 120078524, 120080379, ACOS5, 120082987, 120082988, 120083754, 120085203, 120085310, 4CL3, 120090749, 120091777.
Caffeoyl-CoA <=> Eriodictyol chalcone. Caffeoyl-CoA + 3 Malonyl-CoA <=> Eriodictyol chalcone + 4 CoA + 3 CO2 (R07988, EC 2.3.1.74). Catalysed by chalcone synthase: 120073252, 120081484, 120092577.
Eriodictyol <=> Taxifolin. Eriodictyol + 2-Oxoglutarate + Oxygen <=> Taxifolin + Succinate + CO2 (R03640, EC 1.14.11.9). Catalysed by naringenin 3-dioxygenase: 120068304, F3H.
Taxifolin <=> Quercetin. Taxifolin + 2-Oxoglutarate + Oxygen <=> Quercetin + Succinate + CO2 + H2O (R02160, EC 1.14.20.6). Catalysed by flavonol synthase: FLS1 (120075949).
Quercetin <=> Isoquercitrin. Isoquercitrin + H2O <=> Quercetin + beta-D-Glucose (R13065, EC 3.2.1.21). Catalysed by beta-glucosidase: 120071138, 120081540, 120081541, 120082769, 120083083, 120087956, 120091518, 120091530, 120091948; beta-glucosidase: 120070362, 120080863, 120083137, 120083881, 120084808, 120086124, 120086125, 120086572, 120091970.
Taxifolin <=> Dihydrokaempferol. Dihydrokaempferol + [Reduced NADPH---hemoprotein reductase] + Oxygen <=> Taxifolin + [Oxidized NADPH---hemoprotein reductase] + H2O (R03124, EC 1.14.14.82). Catalysed by flavonoid 3'-monooxygenase: TT7 (120070880).
Caffeate <=> Ferulate. S-Adenosyl-L-methionine + Caffeate <=> S-Adenosyl-L-homocysteine + Ferulate (R03366, EC 2.1.1.68). Catalysed by caffeic acid 3-O-methyltransferase / acetylserotonin O-methyltransferase / flavone 3'-O-methyltransferase: OMT1, 120089696, 120090274, 120090551, 120091798.
Ferulate <=> Feruloyl-CoA. ATP + Ferulate + CoA <=> AMP + Diphosphate + Feruloyl-CoA (R02194, EC 6.2.1.12). Catalysed by 4-coumarate--CoA ligase: 120070821, 120078524, 120080379, ACOS5, 120082987, 120082988, 120083754, 120085203, 120085310, 4CL3, 120090749, 120091777.
5-Hydroxyferuloyl-CoA <=> 5-Hydroxyconiferaldehyde. 5-Hydroxyferuloyl-CoA + NADPH + H+ <=> 5-Hydroxyconiferaldehyde + CoA + NADP+ (R06569, EC 1.2.1.44). Catalysed by cinnamoyl-CoA reductase: 120086819, 120089690, 120089691, 120091358, 120091417.
5-Hydroxyferuloyl-CoA <=> Sinapoyl-CoA. 5-Hydroxyferuloyl-CoA + S-Adenosyl-L-methionine <=> Sinapoyl-CoA + S-Adenosyl-L-homocysteine (R06578, EC 2.1.1.104). Catalysed by caffeoyl-CoA O-methyltransferase: CCOAOMT1, 120081254, 120081836.
Sinapoyl-CoA <=> Sinapoyl aldehyde. Sinapoyl aldehyde + CoA + NADP+ <=> Sinapoyl-CoA + NADPH + H+ (R02220, EC 1.2.1.44). Catalysed by cinnamoyl-CoA reductase: 120086819, 120089690, 120089691, 120091358, 120091417.
Ferulate <=> 5-Hydroxyferulic acid. Ferulate + NADPH + H+ + Oxygen <=> 5-Hydroxyferulic acid + NADP+ + H2O (R07440, EC 1.14.13.-). Catalysed by ferulate-5-hydroxylase: 120074482, 120078529.
5-Hydroxyferulic acid <=> Sinapate. S-Adenosyl-L-methionine + 5-Hydroxyferulic acid <=> S-Adenosyl-L-homocysteine + Sinapate (R02379, EC 2.1.1.68). Catalysed by caffeic acid 3-O-methyltransferase / acetylserotonin O-methyltransferase / flavone 3'-O-methyltransferase: OMT1, 120089696, 120090274, 120090551, 120091798.
Sinapate <=> Sinapoyl-CoA. ATP + Sinapate + CoA <=> AMP + Diphosphate + Sinapoyl-CoA (R02221, EC 6.2.1.12). Catalysed by 4-coumarate--CoA ligase: 120070821, 120078524, 120080379, ACOS5, 120082987, 120082988, 120083754, 120085203, 120085310, 4CL3, 120090749, 120091777.
5-Hydroxyferulic acid <=> 5-Hydroxyferuloyl-CoA. 5-Hydroxyferulic acid + CoA + ATP <=> 5-Hydroxyferuloyl-CoA + AMP + Diphosphate (R06583, EC 6.2.1.12). Catalysed by 4-coumarate--CoA ligase: 120070821, 120078524, 120080379, ACOS5, 120082987, 120082988, 120083754, 120085203, 120085310, 4CL3, 120090749, 120091777.
4-Coumaryl alcohol <=> p-Hydroxyphenyl lignin (R04007, EC 1.11.1.7). Catalysed by peroxidase: 120067101, 120067870, 120068301, 120068580, 120069282, 120069284, 120070034, 120070184, 120071797, 120072007, 120072008, 120072540, 120072717, 120072905, 120072914, 120072928, 120074223, 120074266, 120075944, 120076232, 120076346, 120076495, PER64 (120076527), 120076697, 120077467, 120077578, 120078144, 120078255, 120078459, 120078614, 120078704, 120079044, 120081121, 120081818, 120082048, 120082395, RHS18 (120082549), PRXR1 (120083102), 120083601, 120083624, 120083832, 120084544, 120084578, 120084580, 120085328, 120085380, 120087151, 120087220, 120087269, 120087275, 120087579, 120087856, 120088325, 120088546, 120088559, 120088602, 120088645, 120088651, 120088665, 120088670, 120088737, 120088822, 120088879, 120089207, 120089289, 120089309, 120089510, 120090461, 120091308, 120092078, 120092970; peroxiredoxin 6: PER1 (120069609).
5-O-Caffeoylshikimic acid <=> Caffeate. 5-O-Caffeoylshikimic acid + H2O <=> Caffeate + Shikimate (R10701, EC 3.1.1.-). Catalysed by caffeoylshikimate esterase: LYSOPL2 (120067112), 120079903, 120080859, 120083215, 120091171, 120092517.
Coniferyl alcohol <=> Guaiacyl lignin (R02596, EC 1.11.1.7). Catalysed by peroxidase: 120067101, 120067870, 120068301, 120068580, 120069282, 120069284, 120070034, 120070184, 120071797, 120072007, 120072008, 120072540, 120072717, 120072905, 120072914, 120072928, 120074223, 120074266, 120075944, 120076232, 120076346, 120076495, PER64, 120076697, 120077467, 120077578, 120078144, 120078255, 120078459, 120078614, 120078704, 120079044, 120081121, 120081818, 120082048, 120082395, RHS18, PRXR1, 120083601, 120083624, 120083832, 120084544, 120084578, 120084580, 120085328, 120085380, 120087151, 120087220, 120087269, 120087275, 120087579, 120087856, 120088325, 120088546, 120088559, 120088602, 120088645, 120088651, 120088665, 120088670, 120088737, 120088822, 120088879, 120089207, 120089289, 120089309, 120089510, 120090461, 120091308, 120092078, 120092970; peroxiredoxin 6: PER1.
Sinapyl alcohol <=> Syringyl lignin (R03919, EC 1.11.1.7). Catalysed by peroxidase: 120067101, 120067870, 120068301, 120068580, 120069282, 120069284, 120070034, 120070184, 120071797, 120072007, 120072008, 120072540, 120072717, 120072905, 120072914, 120072928, 120074223, 120074266, 120075944, 120076232, 120076346, 120076495, PER64, 120076697, 120077467, 120077578, 120078144, 120078255, 120078459, 120078614, 120078704, 120079044, 120081121, 120081818, 120082048, 120082395, RHS18, PRXR1, 120083601, 120083624, 120083832, 120084544, 120084578, 120084580, 120085328, 120085380, 120087151, 120087220, 120087269, 120087275, 120087579, 120087856, 120088325, 120088546, 120088559, 120088602, 120088645, 120088651, 120088665, 120088670, 120088737, 120088822, 120088879, 120089207, 120089289, 120089309, 120089510, 120090461, 120091308, 120092078, 120092970; peroxiredoxin 6: PER1.
2,3-Bisphospho-D-glycerate <=> 2-Phospho-D-glycerate. 2,3-Bisphospho-D-glycerate + H2O <=> 2-Phospho-D-glycerate + Orthophosphate (R09532, EC 3.1.3.80). Catalysed by multiple inositol-polyphosphate phosphatase / 2,3-bisphosphoglycerate 3-phosphatase: 120081561.
D-Fructose 6-phosphate <=> D-Fructose 1,6-bisphosphate. Diphosphate + D-Fructose 6-phosphate <=> Orthophosphate + D-Fructose 1,6-bisphosphate (R00764, EC 2.7.1.90). Catalysed by diphosphate-dependent phosphofructokinase: MEE51 (120074445), 120082655, 120086441.
D-Ribulose 5-phosphate <=> D-Ribulose. ATP + D-Ribulose <=> ADP + D-Ribulose 5-phosphate (R01526, EC 2.7.1.47). Catalysed by D-ribulokinase: 120079338; D-ribulokinase: XK-1 (120088877).
GTP <=> GMP. GTP + H2O <=> GMP + Diphosphate (R00426, EC 3.6.1.9). Catalysed by ectonucleotide pyrophosphatase/phosphodiesterase family member 1/3: 120080174.
GMP <=> GDP. GDP + H2O <=> GMP + Orthophosphate (R00328, EC 3.6.1.5). Catalysed by apyrase: 120079810; apyrase: 120073155, 120085487.
GDP <=> GTP. GTP + H2O <=> GDP + Orthophosphate (R00335, EC 3.6.1.5). Catalysed by apyrase: 120079810; apyrase: 120073155, 120085487.
GTP <=> Guanosine 3'-diphosphate 5'-triphosphate. ATP + GTP <=> AMP + Guanosine 3'-diphosphate 5'-triphosphate (R00429, EC 2.7.6.5). Catalysed by GTP pyrophosphokinase: 120071466, CRSH (120080861), RSH3 (120084407), RSH1 (120091036).
Guanosine 3'-diphosphate 5'-triphosphate <=> Guanosine 3',5'-bis(diphosphate). Guanosine 3'-diphosphate 5'-triphosphate + H2O <=> Guanosine 3',5'-bis(diphosphate) + Orthophosphate (R03409, EC 3.6.1.11). Catalysed by exopolyphosphatase: 120069934.
GDP <=> GTP. GTP + Pyruvate <=> GDP + Phosphoenolpyruvate (R00430, EC 2.7.1.40). Catalysed by pyruvate kinase: PKP-ALPHA, 120067512, PKP3, 120073841, 120074493, 120081545, 120088273, 120091829.
GTP <=> 3',5'-Cyclic GMP. GTP <=> 3',5'-Cyclic GMP + Diphosphate (R00434, EC 4.6.1.2). Catalysed by phytosulfokine receptor 1: 120069286.
Guanine <=> GMP. GMP + Diphosphate <=> Guanine + 5-Phospho-alpha-D-ribose 1-diphosphate (R01229, EC 2.4.2.8). Catalysed by hypoxanthine phosphoribosyltransferase: HGPT (120075928).
Guanosine <=> Xanthosine. Guanosine + H2O <=> Xanthosine + Ammonia (R02145, EC 3.5.4.15). Catalysed by guanosine deaminase: 120070839.
Xanthine <=> Xanthosine 5'-phosphate. Xanthosine 5'-phosphate + Diphosphate <=> Xanthine + 5-Phospho-alpha-D-ribose 1-diphosphate (R02142, EC 2.4.2.8). Catalysed by hypoxanthine phosphoribosyltransferase: HGPT.
Xanthosine 5'-phosphate <=> Xanthosine. Xanthosine 5'-phosphate + H2O <=> Xanthosine + Orthophosphate (R02719, EC 3.1.3.5). Catalysed by 5'/3'-nucleotidase: 120068808, 120070167.
1,7-Dimethylxanthine <=> 1,7-Dimethyluric acid. 1,7-Dimethylxanthine + Oxygen + H2O <=> 1,7-Dimethyluric acid + Hydrogen peroxide (R07977, EC 1.17.3.2). Catalysed by xanthine dehydrogenase/oxidase: 120070770.
dGTP <=> dGMP. dGTP + H2O <=> dGMP + Diphosphate (R01855, EC 3.6.1.-). Catalysed by XTP/dITP diphosphohydrolase: 120091077.
Deoxyguanosine <=> dGMP. dGMP + H2O <=> Deoxyguanosine + Orthophosphate (R01968, EC 3.1.3.5, 3.1.3.89). Catalysed by 5'/3'-nucleotidase: 120068808, 120070167; 5'-deoxynucleotidase: 120068056, 120080499.
Dihydrofolate <=> Folate. Dihydrofolate + NAD+ <=> Folate + NADH + H+ (R02235, EC 1.5.1.3). Catalysed by dihydrofolate reductase / thymidylate synthase: 120088401.
Folate <=> Tetrahydrofolate. Tetrahydrofolate + 2 NAD+ <=> Folate + 2 NADH + 2 H+ (R00937, EC 1.5.1.3). Catalysed by dihydrofolate reductase / thymidylate synthase: 120088401.
Tetrahydrofolate <=> 10-Formyltetrahydrofolate. 10-Formyltetrahydrofolate + H2O <=> Formate + Tetrahydrofolate (R00944, EC 3.5.1.10). Catalysed by formyltetrahydrofolate deformylase: 120091748.
Folinic acid <=> 5,10-Methenyltetrahydrofolate. ATP + Folinic acid + H+ <=> ADP + Orthophosphate + 5,10-Methenyltetrahydrofolate (R02301, EC 6.3.3.2). Catalysed by 5-formyltetrahydrofolate cyclo-ligase: 5-FCL (120071238), COG0212 (120074991).
Tetrahydrofolate <=> 10-Formyltetrahydrofolate. L-Methionyl-tRNA + 10-Formyltetrahydrofolate <=> Tetrahydrofolate + N-Formylmethionyl-tRNA (R03940, EC 2.1.2.9). Catalysed by methionyl-tRNA formyltransferase: PDE194 (120090588).
Tetrahydrofolate <=> 5,10-Methenyltetrahydrofolate. 5'-Phosphoribosylglycinamide + 5,10-Methenyltetrahydrofolate + H2O <=> 5'-Phosphoribosyl-N-formylglycinamide + Tetrahydrofolate (R04326, EC 2.1.2.2). Catalysed by phosphoribosylglycinamide formyltransferase: 120084569.
Folate <=> Tetrahydrofolate. Tetrahydrofolate + 2 NADP+ <=> Folate + 2 NADPH + 2 H+ (R00940, EC 1.5.1.3). Catalysed by dihydrofolate reductase / thymidylate synthase: 120088401.
Dihydrofolate <=> Folate. Dihydrofolate + NADP+ <=> Folate + NADPH + H+ (R02236, EC 1.5.1.3). Catalysed by dihydrofolate reductase / thymidylate synthase: 120088401.
Methanethiol <=> Hydrogen sulfide. Methanethiol + Oxygen + H2O <=> Hydrogen sulfide + Formaldehyde + Hydrogen peroxide (R01851, EC 1.8.3.4). Catalysed by methanethiol oxidase: 120067293.
Thiosulfate <=> Sulfite. Thiosulfate + Cyanide ion <=> Sulfite + Thiocyanate (R01931, EC 2.8.1.1). Catalysed by thiosulfate/3-mercaptopyruvate sulfurtransferase: 120070161.
Sulfate <=> Adenylyl sulfate. ADP + Sulfate <=> Orthophosphate + Adenylyl sulfate (R00530, EC 2.7.7.5). Catalysed by sulfate adenylyltransferase (ADP) / adenylylsulfatase: HINT4 (120068080).
ADP <=> AMP. ADP + H2O <=> AMP + Orthophosphate (R00122, EC 3.6.1.5). Catalysed by apyrase: 120079810; apyrase: 120073155, 120085487.
AMP <=> Adenosine. ATP + Adenosine <=> ADP + AMP (R00185, EC 2.7.1.20). Catalysed by adenosine kinase: 120075036, 120092059.
AMP <=> Adenine. AMP + Diphosphate <=> Adenine + 5-Phospho-alpha-D-ribose 1-diphosphate (R00190, EC 2.4.2.7). Catalysed by adenine phosphoribosyltransferase: 120068597, 120076675, 120076709, 120091481.
ATP <=> AMP. ATP + H2O <=> AMP + Diphosphate (R00087, EC 3.6.1.9). Catalysed by ectonucleotide pyrophosphatase/phosphodiesterase family member 1/3: 120080174.
dATP <=> dADP. dATP + Pyruvate <=> dADP + Phosphoenolpyruvate (R01138, EC 2.7.1.40). Catalysed by pyruvate kinase: PKP-ALPHA, 120067512, PKP3, 120073841, 120074493, 120081545, 120088273, 120091829.
dADP <=> dAMP. ATP + dAMP <=> ADP + dADP (R01547, EC 2.7.4.3). Catalysed by adenylate kinase: 120070779, ADK, AMK2, 120079966, 120080809, 120081810, ADK1; adenylate kinase: AAK6.
dAMP <=> Deoxyadenosine. dAMP + H2O <=> Deoxyadenosine + Orthophosphate (R02088, EC 3.1.3.5, 3.1.3.89). Catalysed by 5'/3'-nucleotidase: 120068808, 120070167; 5'-deoxynucleotidase: 120068056, 120080499.
Sulfate <=> Adenylyl sulfate. Adenylyl sulfate + H2O <=> AMP + Sulfate (R00531, EC 3.6.2.1). Catalysed by sulfate adenylyltransferase (ADP) / adenylylsulfatase: HINT4.
Sulfite <=> Sulfate. Sulfite + Oxygen + H2O <=> Sulfate + Hydrogen peroxide (R00533, EC 1.8.3.1). Catalysed by sulfite oxidase: 120075306, 120083774.
S-Sulfanylglutathione <=> Sulfite. S-Sulfanylglutathione + Oxygen + H2O <=> Glutathione + Sulfite (R08678, EC 1.13.11.18). Catalysed by sulfur dioxygenase: GLY3 (120087298).
L-Methionine <=> Methanethiol. L-Methionine + H2O <=> Methanethiol + Ammonia + 2-Oxobutanoate (R00654, EC 4.4.1.11). Catalysed by methionine-gamma-lyase: 120068289, MGL (120069006).
L-Methionine <=> 4-Methylthio-2-oxobutanoic acid. L-Methionine + Indolepyruvate <=> 4-Methylthio-2-oxobutanoic acid + L-Tryptophan (R12055, EC 2.6.1.-). Catalysed by aromatic aminotransferase: 120087007.
Phytyl diphosphate <=> Geranylgeranyl diphosphate. Geranylgeranyl diphosphate + 3 H+ + 3 NADPH <=> Phytyl diphosphate + 3 NADP+ (R02063, EC 1.3.1.83). Catalysed by geranylgeranyl diphosphate/geranylgeranyl-bacteriochlorophyllide a reductase: 120071403, 120088075.
1-(5'-Phosphoribosyl)-5-amino-4-imidazolecarboxamide <=> 5-Amino-4-imidazolecarboxyamide. 1-(5'-Phosphoribosyl)-5-amino-4-imidazolecarboxamide + Diphosphate <=> 5-Amino-4-imidazolecarboxyamide + 5-Phospho-alpha-D-ribose 1-diphosphate (R04378, EC 2.4.2.7). Catalysed by adenine phosphoribosyltransferase: 120068597, 120076675, 120076709, 120091481.
IMP <=> Hypoxanthine. IMP + Diphosphate <=> Hypoxanthine + 5-Phospho-alpha-D-ribose 1-diphosphate (R01132, EC 2.4.2.8). Catalysed by hypoxanthine phosphoribosyltransferase: HGPT.
Dimethylallyl diphosphate <=> tRNA containing 6-isopentenyladenosine. Dimethylallyl diphosphate + tRNA adenine <=> Diphosphate + tRNA containing 6-isopentenyladenosine (R01122, EC 2.5.1.75). Catalysed by tRNA dimethylallyltransferase: 120073802, IPT2 (120083441), IPT9 (120085453).
Dimethylallyl diphosphate <=> Isopentenyladenosine-5'-triphosphate. Dimethylallyl diphosphate + ATP <=> Isopentenyladenosine-5'-triphosphate + Diphosphate (R08051, EC 2.5.1.112). Catalysed by adenylate dimethylallyltransferase (cytokinin synthase): 120068268, 120076582, 120077564, 120078569, 120082126, IPT5 (120086389), IPT3 (120086859).
Isopentenyladenosine-5'-triphosphate <=> trans-Zeatin riboside triphosphate. Isopentenyladenosine-5'-triphosphate + [Reduced NADPH---hemoprotein reductase] + Oxygen <=> trans-Zeatin riboside triphosphate + [Oxidized NADPH---hemoprotein reductase] + H2O (R08053). Catalysed by cytokinin trans-hydroxylase: 120080333, 120091656.
3-Methyl-2-oxobutanoic acid <=> [Dihydrolipoyllysine-residue (2-methylpropanoyl)transferase] S-(2-methylpropanoyl)dihydrolipoyllysine. 3-Methyl-2-oxobutanoic acid + Enzyme N6-(lipoyl)lysine <=> [Dihydrolipoyllysine-residue (2-methylpropanoyl)transferase] S-(2-methylpropanoyl)dihydrolipoyllysine + CO2 (R01701, EC 1.2.4.4). Catalysed by 2-oxoisovalerate dehydrogenase E1 component subunit alpha: 120074774, 120075761; 2-oxoisovalerate dehydrogenase E1 component subunit beta: 120072318.
2-Oxobutanoate <=> 2-(alpha-Hydroxypropyl)thiamine diphosphate. 2-Oxobutanoate + Thiamin diphosphate <=> 2-(alpha-Hydroxypropyl)thiamine diphosphate + CO2 (R10996, EC 1.2.4.4). Catalysed by 2-oxoisovalerate dehydrogenase E1 component subunit alpha: 120074774, 120075761; 2-oxoisovalerate dehydrogenase E1 component subunit beta: 120072318.
2-(alpha-Hydroxypropyl)thiamine diphosphate <=> Enzyme N6-(S-propyldihydrolipoyl)lysine. 2-(alpha-Hydroxypropyl)thiamine diphosphate + Enzyme N6-(lipoyl)lysine <=> Enzyme N6-(S-propyldihydrolipoyl)lysine + Thiamin diphosphate (R10997, EC 1.2.4.4). Catalysed by 2-oxoisovalerate dehydrogenase E1 component subunit alpha: 120074774, 120075761; 2-oxoisovalerate dehydrogenase E1 component subunit beta: 120072318.
(S)-3-Methyl-2-oxopentanoic acid <=> [Dihydrolipoyllysine-residue (2-methylpropanoyl)transferase] S-(2-methylbutanoyl)dihydrolipoyllysine. (S)-3-Methyl-2-oxopentanoic acid + Enzyme N6-(lipoyl)lysine <=> [Dihydrolipoyllysine-residue (2-methylpropanoyl)transferase] S-(2-methylbutanoyl)dihydrolipoyllysine + CO2 (R04225, EC 1.2.4.4). Catalysed by 2-oxoisovalerate dehydrogenase E1 component subunit alpha: 120074774, 120075761; 2-oxoisovalerate dehydrogenase E1 component subunit beta: 120072318.
(S)-2-Methylbutanoyl-CoA <=> [Dihydrolipoyllysine-residue (2-methylpropanoyl)transferase] S-(2-methylbutanoyl)dihydrolipoyllysine. (S)-2-Methylbutanoyl-CoA + Enzyme N6-(dihydrolipoyl)lysine <=> CoA + [Dihydrolipoyllysine-residue (2-methylpropanoyl)transferase] S-(2-methylbutanoyl)dihydrolipoyllysine (R03174, EC 2.3.1.168). Catalysed by 2-oxoisovalerate dehydrogenase E2 component (dihydrolipoyl transacylase): BCE2.
alpha-D-Glucose <=> D-Fructose (R00878, EC 5.3.1.5). Catalysed by xylose isomerase: 120080531.
D-Fructose <=> D-Fructose 6-phosphate. ATP + D-Fructose <=> ADP + D-Fructose 6-phosphate (R00760, EC 2.7.1.1, 2.7.1.4). Catalysed by hexokinase: HXK2, 120071871, HKL3, 120079453, HXK3, HKL1; fructokinase: 120068495, 120080368, 120092718.
D-Fructose 1-phosphate <=> Glycerone phosphate. D-Fructose 1-phosphate <=> Glycerone phosphate + D-Glyceraldehyde (R02568, EC 4.1.2.13). Catalysed by fructose-bisphosphate aldolase, class I: 120068269, 120074074, 120085107, 120088277, 120091324.
alpha-D-Glucose <=> beta-D-Glucose (R01602, EC 5.1.3.3). Catalysed by aldose 1-epimerase: 120067947, 120070651, 120071860, 120089767.
beta-D-Glucose <=> beta-D-Glucose 6-phosphate. ATP + beta-D-Glucose <=> ADP + beta-D-Glucose 6-phosphate (R01600, EC 2.7.1.1). Catalysed by hexokinase: HXK2, 120071871, HKL3, 120079453, HXK3, HKL1.
CTP <=> CMP. CTP + H2O <=> CMP + Diphosphate (R00515, EC 3.6.1.9). Catalysed by ectonucleotide pyrophosphatase/phosphodiesterase family member 1/3: 120080174.
CMP <=> Cytidine. CMP + H2O <=> Cytidine + Orthophosphate (R00511, EC 3.1.3.5, 3.1.3.91). Catalysed by 5'/3'-nucleotidase: 120068808, 120070167; 7-methylguanosine nucleotidase: 120082007.
Cytidine <=> Uridine. Cytidine + H2O <=> Uridine + Ammonia (R01878, EC 3.5.4.5). Catalysed by cytidine deaminase: 120070665.
Uridine <=> Uracil. Uridine + H2O <=> Uracil + D-Ribose (R01080, EC 3.2.2.3). Catalysed by uridine nucleosidase: URH1 (120074592), URH2 (120083507).
Malonate <=> Malonyl-CoA. ATP + Malonate + CoA <=> AMP + Diphosphate + Malonyl-CoA (R12300, EC 6.2.1.76, 6.2.1.-). Catalysed by malonyl-CoA/methylmalonyl-CoA synthetase: AAE13.
Uracil <=> Pseudouridine 5'-phosphate. Uracil + D-Ribose 5-phosphate <=> Pseudouridine 5'-phosphate + H2O (R01055, EC 4.2.1.70). Catalysed by pseudouridylate synthase: 120070679.
CMP <=> Cytidine. ATP + Cytidine <=> ADP + CMP (R00513, EC 2.7.1.48). Catalysed by uridine kinase: 120071089, 120071778, 120081552, 120085106.
CMP <=> Cytidine. UTP + Cytidine <=> UDP + CMP (R00516). Catalysed by uridine kinase: 120071089, 120071778, 120081552, 120085106.
CMP <=> Cytidine. GTP + Cytidine <=> GDP + CMP (R00517, EC 2.7.1.48). Catalysed by uridine kinase: 120071089, 120071778, 120081552, 120085106.
CMP <=> Cytidine. dATP + Cytidine <=> dADP + CMP (R01548). Catalysed by uridine kinase: 120071089, 120071778, 120081552, 120085106.
CMP <=> Cytidine. dGTP + Cytidine <=> dGDP + CMP (R02091). Catalysed by uridine kinase: 120071089, 120071778, 120081552, 120085106.
CMP <=> Cytidine. dCTP + Cytidine <=> dCDP + CMP (R02371). Catalysed by uridine kinase: 120071089, 120071778, 120081552, 120085106.
CMP <=> Cytidine. dUTP + Cytidine <=> dUDP + CMP (R02372). Catalysed by uridine kinase: 120071089, 120071778, 120081552, 120085106.
CTP <=> CDP. CTP + H2O <=> CDP + Orthophosphate (R00569, EC 3.6.1.5). Catalysed by apyrase: 120079810; apyrase: 120073155, 120085487.
CDP <=> CMP. ATP + CMP <=> ADP + CDP (R00512, EC 2.7.4.14). Catalysed by UMP-CMP kinase: 120068460, 120088381, 120091468.
CDP <=> CMP. CDP + H2O <=> CMP + Orthophosphate (R00514, EC 3.6.1.5). Catalysed by apyrase: 120079810; apyrase: 120073155, 120085487.
dCTP <=> dCMP. dCTP + H2O <=> dCMP + Diphosphate (R01668, EC 3.6.1.12). Catalysed by dCTP diphosphatase: 120070149, 120070722, 120072296, 120083515, 120085363.
UTP <=> UDP. UTP + H2O <=> UDP + Orthophosphate (R00159, EC 3.6.1.5). Catalysed by apyrase: 120079810; apyrase: 120073155, 120085487.
dUDP <=> dUMP. ATP + dUMP <=> ADP + dUDP (R02098, EC 2.7.4.9). Catalysed by dTMP kinase: ZEU1.
dUMP <=> dCMP. dCMP + H2O <=> dUMP + Ammonia (R01663, EC 3.5.4.12). Catalysed by dCMP deaminase: 120083369.
Cadaverine <=> 5-Aminopentanal. Cadaverine + H2O + Oxygen <=> 5-Aminopentanal + Ammonia + Hydrogen peroxide (R06740, EC 1.4.3.21). Catalysed by primary-amine oxidase: 120067030, 120067072, 120067074, 120068938, 120071150, 120092971.
(S)-2,3,4,5-Tetrahydropyridine-2-carboxylate <=> L-Pipecolate. L-Pipecolate + Oxygen <=> (S)-2,3,4,5-Tetrahydropyridine-2-carboxylate + Hydrogen peroxide (R02204, EC 1.5.3.7). Catalysed by sarcosine oxidase / L-pipecolate oxidase: 120085018.
L-Serine <=> D-Serine (R00589, EC 5.1.1.18). Catalysed by serine racemase: SR (120067688).
L-Serine <=> 5,10-Methylenetetrahydromethanopterin. L-Serine + 5,6,7,8-Tetrahydromethanopterin <=> 5,10-Methylenetetrahydromethanopterin + Glycine + H2O (R09099, EC 2.1.2.1). Catalysed by glycine hydroxymethyltransferase: SHM4, SHM3, 120073835, 120075860, 120085807, 120091845.
